A KEGG organism pathway
Organism: Mycobacterium tuberculosis UT205 (Prokaryotes > Bacteria > Actinomycetota > Mycobacterium)
Genes are placed on KEGG's reference pathway by orthology. The organism may not use every step.

## Genes
- secD (UDA_2587c): secD [K03072]
- secF (UDA_2586c): secF [K03074]
- secE1 (UDA_0638): secE1 [K03073]
- secG (UDA_1440): secG [K03075]
- secY (UDA_0732): secY [K03076]
- yajC (UDA_2588c): yajC [K03210]
- UDA_3921c: unnamed protein product [K03217]
- secA2 (UDA_1821): secA2 [K03070; EC 7.4.2.8]
- secA1 (UDA_3240c): secA1 [K03070; EC 7.4.2.8]
- ftsY (UDA_2921c): ftsY [K03110]
- ffh (UDA_2916c): ffh [K03106; EC 3.6.5.4]
- tatA (UDA_2094c): tatA [K03116]
- tatB (UDA_1224): tatB [K03117]
- tatC (UDA_2093c): tatC [K03118]

## Compounds on the reference map, across all species
ATP

The pathway described above: Bacterial secretion system - Mycobacterium tuberculosis UT205
KEGG pathway mtd03070
Class: Environmental Information Processing > Membrane transport

Gram-negative bacteria secrete a wide range of proteins whose functions include biogenesis of organelles, such as pilli and flagella, nutrient acquisition, virulence, and efflux of drugs and other toxins. Six distinct secretion systems have been shown to mediate protein export through the inner and outer membranes of Gram-negative bacteria. These pathways are highly conserved throughout the Gram-negative bacterial species. In Gram-positive bacteria, secreted proteins are commonly translocated across the single membrane by the Sec pathway or the two-arginine (Tat) pathway.
